Exchange and demand reactions in Psychrobacter sp.
Subsystem of Psychrobacter_sp__S18_bc14__testmultiplegenomes_RAST_fbamodel_SEED_model (TheMEMOLab/SalmonMicrobialGenomeAtlas_SMGA), a genome-scale metabolic model of Psychrobacter sp.. It holds 91 reactions.

Boundary reactions, extracellular_0, both ways: H+; Nitrite; Ornithine; L-methionine R-oxide; Pb; PPi; L-Proline; Na+; Cd2+; Cbl; L-Glutamate; Ubiquinone-8; Ubiquinol-8; Ca2+; Cu2+; (R)-3-Hydroxybutanoate; NH3; Ni2+; Nicotinamide ribonucleotide; Phosphate; L-Methionine; Zn2+; L-Histidine; 2-keto-3-deoxygluconate; Spermidine; Carnitine; D-Methionine; L-Aspartate; L-Alanine; L-Lysine; Putrescine; Vitamin B12r; Heme; D-Alanine; Mg; L-Malate; Acetoacetate; Butyrate; K+; Sulfate; fe3; BET; Co2+; L-Methionine S-oxide; 2-Oxoglutarate; Hg2+; Nitrate; H2S2O3; O2; Vitamin B12; Choline; Uracil; Methanol; Thymine; L-Cystine; Calomide; Arsenite; Enterobactin; Fe-enterochlin; CO2; Methane; H2; H2O; L-Isoleucine; Niacin; Glycine; L-Tyrosine; L-Tryptophan; L-Threonine; L-Serine; PAN; Pyridoxal; Folate; L-Asparagine; L-Leucine; L-Phenylalanine; Riboflavin; Thiamin; L-Arginine; BIOT; L-Valine; S-Adenosyl-L-methionine; L-Cysteine; L-Glutamine; D-Glucose; 1,2-Diacyl-sn-glycerol dioctadecanoyl; Myristic acid; Mn2+; Cl-.
Boundary reactions, cytosol_0, both ways: S-Adenosyl-4-methylthio-2-oxobutanoate; Biomass.